Fructose and mannose metabolism in an organism or community that the file does not name
Subsystem of SRR9205690.asm1 (Gibbons-Lab/2021_microbiome_course_data), a genome-scale metabolic model of an organism or community that the file does not name. It holds 6 reactions and 4 genes.
The model file names no subsystems; reactions are grouped by the subsystem or pathway that their identifiers have in BiGG, VMH, KEGG or MetaCyc, so a group may be only a fragment of its pathway.

- ATP + D-Galactose => ADP + D-Galactose 6-phosphate + H+ in the cytosol. A6PAG, no gene assigned.
- CTP + D-Fructose 6-phosphate => CDP + D-Fructose 1,6-bisphosphate + H+ in the cytosol. CD6P, encoded by k141_35_118.
- D-Fructose 1-phosphate <=> Dihydroxyacetone phosphate + D-Glyceraldehyde in the cytosol. D Fructose 1 phosphate D glyceraldehyde 3 phosphate lyase (EC 4.1.2.13), encoded by k141_62_293.
- D-Fructose 6-phosphate + ITP => D-Fructose 1,6-bisphosphate + H+ + IDP in the cytosol. ID6P, encoded by k141_35_118.
- GTP + H+ + D-Mannose 1-phosphate => GDP-D-mannose + Diphosphate in the cytosol. Mannose 1 phosphate guanylyltransferase (EC 2.7.7.13), encoded by k141_4_14 or k141_67_1.
- D-Fructose 6-phosphate + UTP => D-Fructose 1,6-bisphosphate + H+ + UDP in the cytosol. UTP:D-fructose-6-phosphate 1-phosphotransferase EC:2.7.1.11, encoded by k141_35_118.